Gut microbiome atlas model msp_0426: Phosphonate and phosphinate metabolism
Organism: Dialister sp. CAG:486 (metagenomic species pangenome msp_0426)
3 reactions.
The model file names no subsystems; reactions are grouped by the subsystem or pathway that their identifiers have in BiGG, VMH, KEGG or MetaCyc, so a group may be only a fragment of its pathway.

1. CTP:choline-phosphate cytidylyltransferase (rxn01885), EC 2.7.7.15
   CTP + H+ + 2-Trimethylaminoethylphosphonate <-> PPi + CMP-2-trimethylaminoethylphosphonate  (cytosol)

2. 3-phosphonopyruvate carboxy-lyase (rxn02845), EC 4.1.1.82
   H+ + 3-Phosphonopyruvate -> CO2 + Phosphonoacetaldehyde  (cytosol)

3. acetyl-CoA:demethylphosphinothricin N-acetyltransferase (rxn14043), EC 2.3.1.-, 2.3.1.183
   Acetyl-CoA + Demethylphosphinothricin <-> CoA + N-Adpt  (cytosol)